One subsystem of Generated by homology with MetaCyc database (JunGeng/Microbiota-D3), a genome-scale metabolic model of Clostridium sp.: 6 reactions and 6 genes.

reaction | equation | compartment | EC | gene rule | PMID
4-hydroxy-tetrahydrodipicolinate synthase | L-aspartate 4-semialdehyde + pyruvate -> (2S,4S)-4-hydroxy-2,3,4,5-tetrahydrodipicolinate + H+ + H2O | system | 4.3.3.7 | WP_044945265.1 | 20503968
4-hydroxy-tetrahydrodipicolinate reductase | (2S,4S)-4-hydroxy-2,3,4,5-tetrahydrodipicolinate + NADH-P-OR-NOP + H+ -> (S)-2,3,4,5-tetrahydrodipicolinate + NAD(P)+ + H2O | system | 1.17.1.8 | WP_044945267.1 | 4378965
meso-diaminopimelate D-dehydrogenase;meso-diaminopimelate dehydrogenase | meso-diaminopimelate + NADP+ + H2O <-> ammonium + L-alpha-amino-epsilon-keto-pimelate + NADPH + H+ | system | 1.4.1.16 | WP_008399795.1 | -
diaminopimelate decarboxylase | meso-diaminopimelate + H+ -> CO2 + L-lysine | system | 4.1.1.20 | WP_044945503.1 | -
aspartate kinase;aspartokinase | ATP + L-aspartate -> ADP + L-aspartyl-4-phosphate | system | 2.7.2.4 | WP_044944857.1 | -
aspartate semialdehyde dehydrogenase;aspartate-beta-semialdehyde dehydrogenase;aspartate-semialdehyde dehydrogenase | L-aspartate 4-semialdehyde + NADP+ + phosphate <-> L-aspartyl-4-phosphate + NADPH + H+ | system | 1.2.1.11 | WP_008402908.1 | -

Genes: WP_044945265.1, WP_008399795.1, WP_044945503.1, WP_044945267.1, WP_044944857.1, WP_008402908.1

Subsystem: L-lysine biosynthesis III